One subsystem of 28152.31 (emmamglass/ProbioticsAndWomensHealth), a genome-scale metabolic model of Yersinia kristensenii: 19 reactions and 24 genes.
The model file names no subsystems; reactions are grouped by the subsystem or pathway that their identifiers have in BiGG, VMH, KEGG or MetaCyc, so a group may be only a fragment of its pathway.
Identifiers like csz:CSSP291_08550 are KEGG genes, often of other species, which seem to stand in for this genome's matching genes.

- D-Mannonate => 2-keto-3-deoxygluconate + H2O in the cytosol. D-mannonate hydro-lyase (EC 4.2.1.8), encoded by csz:CSSP291_08550 or yfr:AW19_1780 or sgl:SG1838.
- NAD + 2-keto-3-deoxygluconate <=> 2,5-Diketo-3-deoxy-D-gluconate + NADH + H+ in the cytosol. 2-Dehydro-3-deoxy-D-gluconate:NAD+ 5-oxidoreductase (EC 1.1.1.125, 1.1.1.127), encoded by pbut:DTO10_00735 or yfr:AW19_1430.
- 5-Dehydro-4-deoxy-D-glucuronate <=> 2,5-Diketo-3-deoxy-D-gluconate in the cytosol. 5-Dehydro-4-deoxy-D-glucuronate ketol-isomerase (EC 5.3.1.17), encoded by yfr:AW19_1429.
- alpha-D-Xylose <=> D-Lyxulose in the cytosol. D-xylose aldose-ketose-isomerase (EC 5.3.1.5), encoded by yfr:AW19_3346.
- D-Lyxulose + ATP <=> ADP + H+ + D-Xylulose5-phosphate in the cytosol. Xylulokinase (EC 2.7.1.17), encoded by cap:CLDAP_24790 or tep:TepRe1_2052 or yen:YE2603 or yfr:AW19_3345.
- L-ribulose-5-phosphate <=> D-Xylulose5-phosphate in the cytosol. L-ribulose-5-phosphate 4-epimerase (EC 5.1.3.4), encoded by yfr:AW19_1179.
- D-Lyxitol + NAD <=> NADH + H+ + D-Lyxulose in the cytosol. D-arabinitol:NAD 4-oxidoreductase (EC 1.1.1.11), encoded by psts:E05_23030.
- 4-(4-Deoxy-alpha-D-gluc-4-enuronosyl)-D-galacturonate => 2 5-Dehydro-4-deoxy-D-glucuronate in the cytosol. 4-(4-Deoxy-Alpha-D-Galact-4-Enuronosyl)-D-Galacturonate Lyase (EC 4.2.2.6), encoded by yfr:AW19_1441.
- D-Altronate + NAD <=> D-Tagaturonate + NADH + H+ in the cytosol. D-Altronate:NAD+ 3-oxidoreductase (EC 1.1.1.58), encoded by yfr:AW19_2709 or sbu:SpiBuddy_3010.
- galacturonate <=> D-Tagaturonate in the cytosol. D-Galacturonate aldose-ketose-isomerase (EC 5.3.1.12), encoded by yfr:AW19_2710.
- beta-D-Xylose + NADP <=> D-Xylonolactone + NADPH + H+ in the cytosol. D-xylose:NADP+ 1-oxidoreductase (EC 1.1.1.179), encoded by pchi:PC41400_28335.
- NAD + beta-D-Xylose <=> NADH + H+ + D-Xylonolactone in the cytosol. D-xylose:NAD+ 1-oxidoreductase (EC 1.1.1.121), encoded by pchi:PC41400_28335.
- D-Altronate => H2O + 2-keto-3-deoxygluconate in the cytosol. D-Altronate Hydro-Lyase (2-Dehydro-3-Deoxy-D-Gluconate-Forming) (EC 4.2.1.7), encoded by yfr:AW19_2708.
- UTP + Glucose-1-phosphate <=> PPi + UDP-glucose in the cytosol. GALU (EC 2.7.7.9), encoded by ykr:CH54_988 or yfr:AW19_675.
- beta-D-Glucuronic acid <=> D-Fructuronate in the cytosol. D-glucuronate aldose-ketose-isomerase (EC 5.3.1.12), encoded by yfr:AW19_2710.
- D-Mannonate + NAD <=> NADH + H+ + D-Fructuronate in the cytosol. D-Mannonate:NAD+ 5-oxidoreductase (EC 1.1.1.57), encoded by yfr:AW19_1781.
- alpha-D-Ribulose + ATP <=> ADP + H+ + D-Ribulose5-phosphate in the cytosol. ATP:D-ribulose 5-phosphotransferase (EC 2.7.1.16), encoded by yfr:AW19_1206.
- alpha-L-Arabinose <=> L-Ribulose in the cytosol. L-Arabinose aldose-ketose-isomerase (EC 5.3.1.4), encoded by yfr:AW19_1205.
- L-Ribulose + ATP <=> L-ribulose-5-phosphate + ADP + H+ in the cytosol. ATP:L-ribulose 5-phosphotransferase (EC 2.7.1.16), encoded by yfr:AW19_1206.

Subsystem: Pentose and glucuronate interconversions